Pyrimidine catabolism in an organism or community that the file does not name
Subsystem of CL_bin_20_pep (JianfengLiu1/Biohydrogen_GEMs_iMeta), a genome-scale metabolic model of an organism or community that the file does not name. It holds 5 reactions and 3 genes.
The model file names no subsystems; reactions are grouped by the subsystem or pathway that their identifiers have in BiGG, VMH, KEGG or MetaCyc, so a group may be only a fragment of its pathway.

- 5,6-dihydrouracil + H2O -> N-Carbamoyl-beta-alanine + H+ in the cytosol. Dihydropyrimidinase (5,6-dihydrouracil) (EC 3.5.2.2), encoded by CL_bin_20_GM000144 or CL_bin_20_GM000862. Rhea 16121, 16122; KEGG R02269; MetaNetX MNXR97432.
- 5,6-Dihydrothymine + H2O -> 3-Ureidoisobutyrate + H+ in the cytosol. Dihydropyrimidinase (dihydrothymine) (EC 3.5.2.2), encoded by CL_bin_20_GM000144 or CL_bin_20_GM000862. Rhea 37335, 37336; MetaNetX MNXR97433.
- 3-Ureidoisobutyrate + H2O + 2 H+ -> D-3-Amino-isobutanoate + CO2 + Ammonium in the cytosol. Beta-ureidopropionase (D-3-amino-isobutanoate forming), encoded by CL_bin_20_GM001739. MetaNetX MNXR96346.
- 5,6-dihydrouracil + Nicotinamide adenine dinucleotide phosphate <-> H+ + Nicotinamide adenine dinucleotide phosphate - reduced + Uracil in the cytosol. Dihydrouracil dehydrogenase (NADP) (EC 1.3.1.2), no gene assigned. Rhea 18093, 18094; KEGG R00978; MetaNetX MNXR97814.
- 5,6-Dihydrothymine + Nicotinamide adenine dinucleotide phosphate <-> H+ + Nicotinamide adenine dinucleotide phosphate - reduced + Thymine in the cytosol. Dihydrothymin dehydrogenase (NADP) (EC 1.3.1.2), no gene assigned. MetaNetX MNXR97815.